Ubiquinone and other terpenoid-quinone biosynthesis in Actinobacillus pleuropneumoniae serovar 6 str Femo
Subsystem of AGORA2 Actinobacillus pleuropneumoniae serovar 6 str Femo, a genome-scale metabolic model of Actinobacillus pleuropneumoniae serovar 6 str Femo, version 2.01. It holds 25 reactions and 17 genes.

reaction | equation | compartment | EC | gene rule | PMID
oxidoreductase | 2-Octaprenyl-3-methyl-6-methoxy-1,4-benzoquinone + NADPH + O2 → H2O + NADP+ + 2-Octaprenyl-3-methyl-5-hydroxy-6-methoxy-1,4-benzoquinone | cytosol | 1.14.13.- | 754256.7.1922_16.peg | -
3-demethylubiquinone-9 3-o-methyltransferase | S-Adenosyl-L-methionine + 2-Octaprenyl-3-methyl-5-hydroxy-6-methoxy-1,4-benzoquinone ⇌ S-Adenosyl-L-homocysteine + Ubiquinone-8 | cytosol | 2.1.1.64 | 754256.7.340_11.peg or 754256.7.340_11.peg | -
2-heptaprenyl-1,4-naphthoquinone methyltransferase (EC 2.1.1.163) | S-Adenosyl-L-methionine + Demethylphylloquinone ⇌ S-Adenosyl-L-homocysteine + H+ + phylloquinone | cytosol | 2.1.1.- | APP6_RS03165 | -
S-adenosylmethione:2-demthylmenaquinole methyltransferase (menaquinone 8) | 2-Demethylmenaquinol 8 + S-Adenosyl-L-methionine → S-Adenosyl-L-homocysteine + H+ + Menaquinol 8 | cytosol | 2.1.1.163 | - | -
Chorismate pyruvate lyase | chorismate → 4-hydroxybenzoate + Pyruvate | cytosol | 4.1.3.40 | 754256.7.2018_1.peg | -
Hydroxybenzoate octaprenyltransferase | 4-hydroxybenzoate + all-trans-Octaprenyl diphosphate → 3-Octaprenyl-4-hydroxybenzoate + Diphosphate | cytosol | 2.5.1.39 | 754256.7.962_4.peg | -
Octaprenyl-hydroxybenzoate decarboxylase | 3-Octaprenyl-4-hydroxybenzoate + H+ → 2-Octaprenylphenol + CO2 | cytosol | 4.1.1.- | 754256.7.1601_6.peg | -
R04987 | 2-Octaprenylphenol + H+ + NADPH + O2 → 2-Octaprenyl-6-hydroxyphenol + H2O + NADP+ | cytosol | 1.14.13.- | 754256.7.405.peg | -
2-octaprenyl-6-hydroxyphenol methylase | 2-Octaprenyl-6-hydroxyphenol + S-Adenosyl-L-methionine → 2-Octaprenyl-6-methoxyphenol + S-Adenosyl-L-homocysteine + H+ | cytosol | 2.1.1.222, 2.1.1.64 | 754256.7.340_11.peg or 754256.7.340_11.peg | -
2-octaprenyl-6-methoxyphenol hydroxylase | 2-Octaprenyl-6-methoxyphenol + O2 → 2-Octaprenyl-6-methoxy-1,4-benzoquinone + H2O | cytosol | 1.14.13.- | 754256.7.401.peg | -
2-octaprenyl-6-methoxyphenol hydroxylase (anaerobic) | 2-Octaprenyl-6-methoxyphenol + 2 ATP + 3 H2O + NAD+ → 2-Octaprenyl-6-methoxy-1,4-benzoquinol + 2 ADP + 3 H+ + NADH + 2 phosphate | cytosol | 1.14.13.- | - | -
2-Octaprenyl-6-methoxy-benzoquinol methylase | 2-Octaprenyl-6-methoxy-1,4-benzoquinol + S-Adenosyl-L-methionine → 2-Octaprenyl-3-methyl-6-methoxy- 1,4-benzoquinol + S-Adenosyl-L-homocysteine + H+ | cytosol | 2.1.1.201 | - | -
2-Octaprenyl-3-methyl-6-methoxy-1,4-benzoquinol hydroxylase (anaerobic) | 2-Octaprenyl-3-methyl-6-methoxy- 1,4-benzoquinol + 2 ATP + 3 H2O + NAD+ → 2-Octaprenyl-3-methyl-5-hydroxy-6-methoxy-1,4-benzoquinol + 2 ADP + 3 H+ + NADH + 2 phosphate | cytosol | 1.14.13.- | - | -
3-Dimethylubiquinonol 3-methyltransferase | 2-Octaprenyl-3-methyl-5-hydroxy-6-methoxy-1,4-benzoquinol + S-Adenosyl-L-methionine → S-Adenosyl-L-homocysteine + H+ + Ubiquinol-8 | cytosol | 2.1.1.64 | - | -
2-Octaprenylphenol hydroxylase (anaerobic) | 2-Octaprenylphenol + 2 ATP + 3 H2O + NAD+ → 2-Octaprenyl-6-hydroxyphenol + 2 ADP + 3 H+ + NADH + 2 phosphate | cytosol | - | - | -
isochorismate synthase | chorismate ⇌ Isochorismate | cytosol | 5.4.99.6 | 754256.7.1193.peg | -
2-succinyl-5-enolpyruvyl-6-hydroxy-3-cyclohexene-1-carboxylic-acid synthase | 2-Oxoglutarate + H+ + Isochorismate → 2-Succinyl-5-enolpyruvyl-6-hydroxy-3-cyclohexene-1-carboxylate + CO2 | cytosol | 2.2.1.9 | 754256.7.1927.peg | -
2-succinyl-6-hydroxy-2,4-cyclohexadiene-1-carboxylate synthase | 2-Succinyl-5-enolpyruvyl-6-hydroxy-3-cyclohexene-1-carboxylate → 2-Succinyl-6-hydroxy-2,4-cyclohexadiene-1-carboxylate + Pyruvate | cytosol | 4.2.99.20 | 754256.7.1926.peg | -
O-succinylbenzoate-CoA synthase | 2-Succinyl-6-hydroxy-2,4-cyclohexadiene-1-carboxylate → H2O + o-Succinylbenzoate | cytosol | 4.2.1.- | 754256.7.426.peg | -
o-succinylbenzoate-CoA ligase | ATP + CoA + o-Succinylbenzoate → AMP + Diphosphate + O-Succinylbenzoyl-CoA | cytosol | 6.2.1.26 | 754256.7.829.peg | -
1,4-dihydroxy-2-naphthoyl-CoA synthase | H+ + O-Succinylbenzoyl-CoA → 1,4-Dihydroxy-2-naphthoyl-CoA + H2O | cytosol | - | APP6_RS08730 | -
1,4-dihydroxy-2-naphthoyl-CoA hydrolase | 1,4-Dihydroxy-2-naphthoyl-CoA + H2O → CoA + 1,4-Dihydroxy-2-naphthoate + H+ | cytosol | - | 754256.7.1587.peg | -
1,4-dihydroxy-2-naphthoate octaprenyltransferase | 1,4-Dihydroxy-2-naphthoate + all-trans-Octaprenyl diphosphate → 2-Demethylmenaquinone 8 + CO2 + H+ + Diphosphate | cytosol | - | 754256.7.1613.peg | -
S-adenosylmethione:2-demthylmenaquinone methyltransferase (menaquinone 8) | 2-Demethylmenaquinone 8 + S-Adenosyl-L-methionine → S-Adenosyl-L-homocysteine + H+ + Menaquinone 8 | cytosol | - | APP6_RS03165 | -
naphthoate synthase | O-Succinylbenzoyl-CoA → CoA + 1,4-Dihydroxy-2-naphthoate | cytosol | 4.1.3.36 | 754256.7.2001.peg | -

Genes: 754256.7.1922_16.peg, 754256.7.401.peg, APP6_RS03165, 754256.7.2018_1.peg, 754256.7.1613.peg, APP6_RS08730, 754256.7.340_11.peg, 754256.7.962_4.peg, 754256.7.1193.peg, 754256.7.1587.peg, 754256.7.405.peg, 754256.7.2001.peg, 754256.7.1601_6.peg, 754256.7.1927.peg, 754256.7.1926.peg, 754256.7.829.peg, 754256.7.426.peg